A KEGG organism pathway
Organism: Xanthomonas hydrangeae (Prokaryotes > Bacteria > other Gammaproteobacteria > Xanthomonas) (part 2 of 3)
Projected from a reference pathway through KEGG orthologs, so not all of it need apply to this organism.

[Reaction sequence 16]
Step 6: 2-Polyprenyl-6-methoxyphenol <=> 2-Methoxy-6-all-trans-polyprenyl-1,4-benzoquinol. 2-Polyprenyl-6-methoxyphenol + Oxygen <=> 2-Methoxy-6-all-trans-polyprenyl-1,4-benzoquinol + H2O (R12658, EC 1.14.13.-). Catalysed by 2-octaprenyl-6-methoxyphenol hydroxylase: ubiH (LMG31886_34710).
Step 7: 2-Methoxy-6-all-trans-polyprenyl-1,4-benzoquinol <=> 5-Methoxy-2-methyl-3-(all-trans-polyprenyl)benzene-1,4-diol. S-Adenosyl-L-methionine + 2-Methoxy-6-all-trans-polyprenyl-1,4-benzoquinol <=> S-Adenosyl-L-homocysteine + 5-Methoxy-2-methyl-3-(all-trans-polyprenyl)benzene-1,4-diol (R09737, EC 2.1.1.201). Catalysed by demethylmenaquinone methyltransferase / 2-methoxy-6-polyprenyl-1,4-benzoquinol methylase: ubiE (LMG31886_07590).
Step 8: 5-Methoxy-2-methyl-3-(all-trans-polyprenyl)benzene-1,4-diol <=> 3-Demethylubiquinol. 5-Methoxy-2-methyl-3-(all-trans-polyprenyl)benzene-1,4-diol + Reduced acceptor + Oxygen <=> 3-Demethylubiquinol + Acceptor + H2O (R12067, EC 1.14.99.60). Catalysed by 3-demethoxyubiquinol 3-hydroxylase: ubiI (LMG31886_34700); 3-demethoxyubiquinol 3-hydroxylase: COQ7 (LMG31886_05680).
Step 9: 3-Demethylubiquinol <=> Ubiquinol. S-Adenosyl-L-methionine + 3-Demethylubiquinol <=> S-Adenosyl-L-homocysteine + Ubiquinol (R12657, EC 2.1.1.64). Catalysed by 2-polyprenyl-6-hydroxyphenyl methylase / 3-demethylubiquinone-9 3-methyltransferase: ubiG.

[Reaction sequence 17 (genes listed for only part of it)]
Step 1: D-Glucose 1-phosphate <=> ADP-glucose. Reaction R00948. No gene is listed for this step.
Step 2: ADP-glucose <=> Amylose. ADP-glucose + Amylose <=> ADP + Amylose (R02421, EC 2.4.1.21). Catalysed by starch synthase: glgA (LMG31886_04680).
Step 3: Amylose <=> Starch (R02110, EC 2.4.1.18). Catalysed by 1,4-alpha-glucan branching enzyme: glgB_1 (LMG31886_01690), glgB_2 (LMG31886_04690).
Step 4: Starch <=> Maltodextrin. Starch + n H2O <=> (n+1) Maltodextrin (R11261, EC 3.2.1.68). Catalysed by isoamylase: glgX_1 (LMG31886_04740), glgX_2 (LMG31886_11160).
Step 5: Maltodextrin <=> 1-alpha-D-[(1->4)-alpha-D-Glucosyl](n-1)-alpha-D-glucopyranoside (R01824, EC 5.4.99.15). Catalysed by (1->4)-alpha-D-glucan 1-alpha-D-glucosylmutase: treY (LMG31886_04720).
Step 6: 1-alpha-D-[(1->4)-alpha-D-Glucosyl](n-1)-alpha-D-glucopyranoside <=> alpha,alpha-Trehalose. 1-alpha-D-[(1->4)-alpha-D-Glucosyl](n-1)-alpha-D-glucopyranoside + H2O <=> alpha,alpha-Trehalose + Maltodextrin (R11256, EC 3.2.1.141). Catalysed by maltooligosyltrehalose trehalohydrolase: glgB_3 (LMG31886_04700).

[Reaction sequence 18 (genes listed for only part of it)]
Step 1: Ammonia <=> L-Glutamine. ATP + L-Glutamate + Ammonia <=> ADP + Orthophosphate + L-Glutamine (R00253, EC 6.3.1.2). Catalysed by glutamine synthetase: glnA (LMG31886_02230), puuA_1 (LMG31886_18170), puuA_2 (LMG31886_18190).
Step 2: L-Glutamine <=> Carbamoyl phosphate. 2 ATP + L-Glutamine + HCO3- + H2O <=> 2 ADP + Orthophosphate + L-Glutamate + Carbamoyl phosphate (R00575, EC 6.3.5.5). Catalysed by carbamoyl-phosphate synthase large subunit: carB (LMG31886_24430); carbamoyl-phosphate synthase small subunit: carA (LMG31886_24450).
Step 3: Carbamoyl phosphate <=> L-Citrulline. Reaction R01398. No gene is listed for this step.
Step 4: L-Citrulline <=> N-(L-Arginino)succinate. ATP + L-Citrulline + L-Aspartate <=> AMP + Diphosphate + N-(L-Arginino)succinate (R01954, EC 6.3.4.5). Catalysed by argininosuccinate synthase: argG (LMG31886_19240).
Step 5: N-(L-Arginino)succinate <=> L-Arginine. N-(L-Arginino)succinate <=> Fumarate + L-Arginine (R01086, EC 4.3.2.1). Catalysed by argininosuccinate lyase: argH (LMG31886_19290).
Step 6: L-Arginine <=> CO2 + Ammonia. Reaction R13308. No gene is listed for this step.

[Reaction sequence 19 (genes listed for only part of it)]
Step 1: Dimethylallyl diphosphate + Isopentenyl diphosphate <=> Geranyl diphosphate. Dimethylallyl diphosphate + Isopentenyl diphosphate <=> Diphosphate + Geranyl diphosphate (R01658, EC 2.5.1.1). Catalysed by farnesyl diphosphate synthase: ispA (LMG31886_15750).
Step 2: Geranyl diphosphate + Isopentenyl diphosphate <=> trans,trans-Farnesyl diphosphate. Geranyl diphosphate + Isopentenyl diphosphate <=> Diphosphate + trans,trans-Farnesyl diphosphate (R02003, EC 2.5.1.10). Catalysed by farnesyl diphosphate synthase: ispA.
Step 3: trans,trans-Farnesyl diphosphate + Isopentenyl diphosphate <=> Geranylgeranyl diphosphate. Reaction R02061. No gene is listed for this step.

[Further reactions]
  3-Oxo-OPC8-CoA <=> OPC6-CoA. OPC6-CoA + Acetyl-CoA <=> CoA + 3-Oxo-OPC8-CoA (R07891, EC 2.3.1.16). Catalysed by acetyl-CoA acyltransferase: fadA (LMG31886_23040).
  3-Oxo-OPC6-CoA <=> OPC4-CoA. OPC4-CoA + Acetyl-CoA <=> CoA + 3-Oxo-OPC6-CoA (R07895, EC 2.3.1.16). Catalysed by acetyl-CoA acyltransferase: fadA.
  3-Oxo-OPC4-CoA <=> (+)-7-Isojasmonic acid CoA. (+)-7-Isojasmonic acid CoA + Acetyl-CoA <=> CoA + 3-Oxo-OPC4-CoA (R07899, EC 2.3.1.16). Catalysed by acetyl-CoA acyltransferase: fadA.
  Acetyl-CoA <=> Acetoacetyl-CoA. 2 Acetyl-CoA <=> CoA + Acetoacetyl-CoA (R00238, EC 2.3.1.16, 2.3.1.9). Catalysed by acetyl-CoA C-acetyltransferase: fadI (LMG31886_02310), thlA (LMG31886_29760); acetyl-CoA acyltransferase: fadA.
  1,4-Dihydroxy-2-naphthoyl-CoA <=> 1,4-Dihydroxy-2-naphthoate. 1,4-Dihydroxy-2-naphthoyl-CoA + H2O <=> 1,4-Dihydroxy-2-naphthoate + CoA (R07262, EC 3.1.2.28). Catalysed by 1,4-dihydroxy-2-naphthoyl-CoA hydrolase: LMG31886_02150.
  2-Phosphoglycolate <=> Glycolate. 2-Phosphoglycolate + H2O <=> Glycolate + Orthophosphate (R01334, EC 3.1.3.18). Catalysed by phosphoglycolate phosphatase: gph_1 (LMG31886_06610), LMG31886_10390, gph_4 (LMG31886_37100).
  Hydrogen peroxide <=> Oxygen. 2 Hydrogen peroxide <=> Oxygen + 2 H2O (R00009, EC 1.11.1.6). Catalysed by catalase: katE (LMG31886_31270), srpA (LMG31886_40950), katB (LMG31886_41430).
  Glyoxylate + L-Glutamate <=> 2-Oxoglutarate + Glycine. Glycine + 2-Oxoglutarate <=> Glyoxylate + L-Glutamate (R00372, EC 2.6.1.-). Catalysed by 2-aminoadipate transaminase: lysN_2 (LMG31886_24470).
  Glycine <=> L-Serine. 5,10-Methylenetetrahydrofolate + Glycine + H2O <=> Tetrahydrofolate + L-Serine (R00945, EC 2.1.2.1). Catalysed by glycine hydroxymethyltransferase: glyA (LMG31886_36030).
  Hydroxypyruvate <=> D-Glycerate. D-Glycerate + NAD+ <=> Hydroxypyruvate + NADH + H+ (R01388, EC 1.1.1.81). Catalysed by glyoxylate/hydroxypyruvate/2-ketogluconate reductase: ghrB_2 (LMG31886_16210).
  Hydroxypyruvate <=> D-Glycerate. D-Glycerate + NADP+ <=> Hydroxypyruvate + NADPH + H+ (R01392, EC 1.1.1.79, 1.1.1.81). Catalysed by glyoxylate/hydroxypyruvate/2-ketogluconate reductase: ghrB_2.
  Glycine <=> Ammonia. Glycine + Tetrahydrofolate + NAD+ <=> 5,10-Methylenetetrahydrofolate + Ammonia + CO2 + NADH + H+ (R01221, EC 1.4.1.27). Catalysed by glycine cleavage system P protein (glycine dehydrogenase): gcvP (LMG31886_31230); dihydrolipoyl dehydrogenase: lpd (LMG31886_27950), sthA (LMG31886_37460); glycine cleavage system T protein (aminomethyltransferase): gcvT (LMG31886_12850); glycine cleavage system H protein: gcvH (LMG31886_12860).
  Demethylmenaquinol <=> Menaquinol. Demethylmenaquinol + S-Adenosyl-L-methionine <=> Menaquinol + S-Adenosyl-L-homocysteine (R09736, EC 2.1.1.163). Catalysed by demethylmenaquinone methyltransferase / 2-methoxy-6-polyprenyl-1,4-benzoquinol methylase: ubiE.
  3,4-Dihydroxy-L-phenylalanine <=> 4,5-seco-Dopa. 3,4-Dihydroxy-L-phenylalanine + Oxygen <=> 4,5-seco-Dopa (R08836, EC 1.13.11.-). Catalysed by 4,5-DOPA dioxygenase extradiol: ygiD (LMG31886_37900).
  D-Fructose 6-phosphate <=> D-Mannose 6-phosphate. D-Mannose 6-phosphate <=> D-Fructose 6-phosphate (R00772, EC 5.3.1.8). Catalysed by mannose-1-phosphate guanylyltransferase / mannose-6-phosphate isomerase: algA (LMG31886_36710).
  D-Mannose 6-phosphate <=> D-Mannose 1-phosphate (R01818, EC 5.4.2.8). Catalysed by phosphomannomutase / phosphoglucomutase: algC (LMG31886_36700), glmM_2 (LMG31886_40480).
  D-Mannose 1-phosphate <=> GDP-mannose. GTP + D-Mannose 1-phosphate <=> Diphosphate + GDP-mannose (R00885, EC 2.7.7.13). Catalysed by mannose-1-phosphate guanylyltransferase / mannose-6-phosphate isomerase: algA.
  L-Galactose <=> L-Galactono-1,4-lactone. L-Galactose + NAD+ <=> L-Galactono-1,4-lactone + NADH + H+ (R07675, EC 1.1.1.122). Catalysed by D-threo-aldose 1-dehydrogenase: fdh (LMG31886_01740), pld1 (LMG31886_42870).
  Anthraniloyl-CoA <=> 2-Methylquinolin-4-ol. Anthraniloyl-CoA + 2 Malonyl-CoA <=> 2-Methylquinolin-4-ol + 3 CO2 + 3 CoA (R12049, EC 2.3.1.-). Catalysed by acyl carrier protein: acpP (LMG31886_32220), LMG31886_42220.
  Indoleglycerol phosphate <=> Indole. Indoleglycerol phosphate <=> Indole + D-Glyceraldehyde 3-phosphate (R02340, EC 4.2.1.20). Catalysed by tryptophan synthase alpha chain: trpA; tryptophan synthase beta chain: trpB.
  L-Methionine <=> S-Adenosyl-L-methionine. Orthophosphate + Diphosphate + S-Adenosyl-L-methionine <=> ATP + L-Methionine + H2O (R00177, EC 2.5.1.6). Catalysed by S-adenosylmethionine synthetase: metK (LMG31886_35160).
  L-Tryptophan <=> 7-Chloro-L-tryptophan. L-Tryptophan + FADH2 + Cl- + Oxygen + H+ <=> 7-Chloro-L-tryptophan + FAD + 2 H2O (R09570, EC 1.14.19.9). Catalysed by tryptophan 7-halogenase: rebH_1 (LMG31886_13630), rebH_2 (LMG31886_41690), prnA (LMG31886_43690).
  Prephenate <=> L-Arogenate. Oxaloacetate + L-Arogenate <=> L-Aspartate + Prephenate (R01731, EC 2.6.1.57). Catalysed by aromatic-amino-acid transaminase: tyrB.
  L-Arogenate <=> L-Phenylalanine. L-Arogenate <=> L-Phenylalanine + H2O + CO2 (R00691, EC 4.2.1.51, 4.2.1.91). Catalysed by cyclohexadienyl dehydratase: pheC; chorismate mutase / prephenate dehydratase: pheA.
  O-Acetyl-L-serine + Hydrogen sulfide <=> L-Cysteine. O-Acetyl-L-serine + Hydrogen sulfide <=> L-Cysteine + Acetate (R00897, EC 2.5.1.47). Catalysed by cysteine synthase: dcsD (LMG31886_10440), sbnA (LMG31886_37160).
  L-Glutamate + L-Cysteine => gamma-L-Glutamyl-L-cysteine. ATP + L-Glutamate + L-Cysteine <=> ADP + Orthophosphate + gamma-L-Glutamyl-L-cysteine (R00894, EC 6.3.2.2). Catalysed by glutamate---cysteine ligase: egtA (LMG31886_08490).
  L-Histidine => Hercynine. L-Histidine + 3 S-Adenosyl-L-methionine + H+ <=> Hercynine + 3 S-Adenosyl-L-homocysteine (R01169, EC 2.1.1.44). Catalysed by L-histidine Nalpha-methyltransferase: egtD (LMG31886_02060).
  trans,trans-Farnesyl diphosphate <=> di-trans,poly-cis-Undecaprenyl diphosphate. trans,trans-Farnesyl diphosphate + 8 Isopentenyl diphosphate <=> di-trans,poly-cis-Undecaprenyl diphosphate + 8 Diphosphate (R06447, EC 2.5.1.31). Catalysed by undecaprenyl diphosphate synthase: ispU (LMG31886_28950).
  trans,trans-Farnesyl diphosphate <=> all-trans-Octaprenyl diphosphate. trans,trans-Farnesyl diphosphate + 5 Isopentenyl diphosphate <=> all-trans-Octaprenyl diphosphate + 5 Diphosphate (R09248, EC 2.5.1.90). Catalysed by octaprenyl-diphosphate synthase: LMG31886_14460.
  Acyl-carrier protein + Malonyl-CoA <=> Malonyl-[acyl-carrier protein]. Malonyl-CoA + Acyl-carrier protein <=> CoA + Malonyl-[acyl-carrier protein] (R01626, EC 2.3.1.39). Catalysed by [acyl-carrier-protein] S-malonyltransferase: fabD_1 (LMG31886_06580), fabD_2 (LMG31886_32240).
  Acetyl-CoA <=> Malonyl-CoA. ATP + Acetyl-CoA + HCO3- <=> ADP + Orthophosphate + Malonyl-CoA (R00742, EC 6.4.1.2). Catalysed by acetyl-CoA carboxylase, biotin carboxylase subunit: accC (LMG31886_06010); acetyl-CoA carboxylase carboxyl transferase subunit alpha: accA (LMG31886_29070); acetyl-CoA carboxylase carboxyl transferase subunit beta: accD (LMG31886_16310); acetyl-CoA carboxylase biotin carboxyl carrier protein: accB (LMG31886_06030).
  Acetaldehyde <=> Acetate. Acetaldehyde + NAD+ + H2O <=> Acetate + NADH + H+ (R00710, EC 1.2.1.3). Catalysed by aldehyde dehydrogenase (NAD+): geoB (LMG31886_34610).
  Acetate <=> Acetyl-CoA. ATP + Acetate + CoA <=> AMP + Diphosphate + Acetyl-CoA (R00235, EC 6.2.1.1). Catalysed by acetyl-CoA synthetase: acsA (LMG31886_42790).
  Propanoyl-CoA + Acetyl-CoA <=> 2-Methylacetoacetyl-CoA. Propanoyl-CoA + Acetyl-CoA <=> CoA + 2-Methylacetoacetyl-CoA (R00927, EC 2.3.1.16). Catalysed by acetyl-CoA acyltransferase: fadA.
  cis-beta-D-Glucosyl-2-hydroxycinnamate <=> cis-2-Hydroxycinnamate. cis-beta-D-Glucosyl-2-hydroxycinnamate + H2O <=> cis-2-Hydroxycinnamate + D-Glucose (R04998, EC 3.2.1.21). Catalysed by beta-glucosidase: xyl3A_1 (LMG31886_12720), LMG31886_25140, bglB (LMG31886_28620), LMG31886_31520, LMG31886_40070, xyl3A_2 (LMG31886_43330).
  Acetaldehyde <=> Acetate. Acetaldehyde + NADP+ + H2O <=> Acetate + NADPH + H+ (R00711, EC 1.2.1.-). Catalysed by aldehyde dehydrogenase: acoD (LMG31886_01060).
  Malonyl-CoA <=> Dodecanoyl-[acyl-carrier protein]. Malonyl-CoA + Acetyl-CoA <=> Dodecanoyl-[acyl-carrier protein] (R11671). Catalysed by 3-oxoacyl-[acyl-carrier protein] reductase: fabG_2 (LMG31886_04330), fabG_5 (LMG31886_32230), fabG_7 (LMG31886_42140); [acyl-carrier-protein] S-malonyltransferase: fabD_1, fabD_2.
  Pyruvate <=> Phosphoenolpyruvate. ATP + Pyruvate + H2O <=> AMP + Phosphoenolpyruvate + Orthophosphate (R00199, EC 2.7.9.2). Catalysed by pyruvate, water dikinase: ppsA (LMG31886_19970).
  Pyruvate <=> Phosphoenolpyruvate. ATP + Pyruvate <=> ADP + Phosphoenolpyruvate (R00200, EC 2.7.1.40). Catalysed by pyruvate kinase: pykA (LMG31886_10400).
  Pyruvate <=> Acetyl-CoA. Pyruvate + CoA + NAD+ <=> Acetyl-CoA + CO2 + NADH + H+ (R00209, EC 1.2.1.104). Catalysed by pyruvate dehydrogenase E1 component: aceE (LMG31886_06690); dihydrolipoyl dehydrogenase: lpd, sthA; pyruvate dehydrogenase E2 component (dihydrolipoyllysine-residue acetyltransferase): LMG31886_37480.
  Feruloyl-CoA <=> 4-Hydroxy-3-methoxyphenyl-beta-hydroxypropanoyl-CoA. Feruloyl-CoA + H2O <=> 4-Hydroxy-3-methoxyphenyl-beta-hydroxypropanoyl-CoA (R05772, EC 4.1.2.61). Catalysed by feruloyl-CoA hydratase/lyase: LMG31886_34600.
  4-Hydroxy-3-methoxyphenyl-beta-hydroxypropanoyl-CoA <=> 4-Hydroxy-3-methoxy-benzaldehyde. 4-Hydroxy-3-methoxyphenyl-beta-hydroxypropanoyl-CoA <=> 4-Hydroxy-3-methoxy-benzaldehyde + Acetyl-CoA (R05773, EC 4.1.2.61). Catalysed by feruloyl-CoA hydratase/lyase: LMG31886_34600.
  Sinapyl alcohol <=> Syringyl lignin (R03919, EC 1.11.1.21). Catalysed by catalase-peroxidase: katG (LMG31886_30290).
  Dopamine <=> 3,4-Dihydroxyphenylacetaldehyde. Dopamine + H2O + Oxygen <=> 3,4-Dihydroxyphenylacetaldehyde + Ammonia + Hydrogen peroxide (R04300, EC 1.4.3.4). Catalysed by monoamine oxidase: LMG31886_09550.
  4-Hydroxyphenylglyoxylate <=> L-4-Hydroxyphenylglycine. 4-Hydroxyphenylglyoxylate + L-Tyrosine <=> L-4-Hydroxyphenylglycine + 3-(4-Hydroxyphenyl)pyruvate (R06626, EC 2.6.1.103). Catalysed by (S)-3,5-dihydroxyphenylglycine transaminase: hpgT (LMG31886_20750).
  L-Tyrosine <=> 3-(4-Hydroxyphenyl)pyruvate. L-Tyrosine + 2-Oxoglutarate <=> 3-(4-Hydroxyphenyl)pyruvate + L-Glutamate (R00734, EC 2.6.1.57, 2.6.1.9). Catalysed by histidinol-phosphate aminotransferase: hisC_1, hisC_2, hisC_3; aromatic-amino-acid transaminase: tyrB.
  Coniferyl alcohol <=> Guaiacyl lignin (R02596, EC 1.11.1.21). Catalysed by catalase-peroxidase: katG.
  4-Coumaryl alcohol <=> p-Hydroxyphenyl lignin (R04007, EC 1.11.1.21). Catalysed by catalase-peroxidase: katG.
  Dimethylallyl diphosphate <=> tRNA containing 6-isopentenyladenosine. Dimethylallyl diphosphate + tRNA adenine <=> Diphosphate + tRNA containing 6-isopentenyladenosine (R01122, EC 2.5.1.75). Catalysed by tRNA dimethylallyltransferase: miaA (LMG31886_25750).
  Dimethylallyl diphosphate <=> 1-Hydroxy-2-methyl-2-butenyl 4-diphosphate. Dimethylallyl diphosphate + 2 Oxidized ferredoxin + H2O <=> 1-Hydroxy-2-methyl-2-butenyl 4-diphosphate + 2 Reduced ferredoxin + 2 H+ (R08210, EC 1.17.7.4). Catalysed by 4-hydroxy-3-methylbut-2-en-1-yl diphosphate reductase: ispH.
  Menaquinone <=> Menaquinol. Menaquinone + H+ + NADH <=> Menaquinol + NAD+ (R02964, EC 1.6.5.2). Catalysed by NAD(P)H dehydrogenase (quinone): LMG31886_34110, fldP (LMG31886_37930); NAD(P)H dehydrogenase (quinone): qorB (LMG31886_03770), azoB (LMG31886_10970).
  2,3-Dihydroxybenzoate <=> Enterochelin. 6 ATP + 3 2,3-Dihydroxybenzoate + 3 L-Serine <=> Enterochelin + 6 AMP + 6 Diphosphate (R07644, EC 6.3.2.14). Catalysed by L-serine---[L-seryl-carrier protein] ligase: dhbF (LMG31886_40570).
  Phylloquinol <=> Phylloquinone. Phylloquinone + NADH + H+ <=> Phylloquinol + NAD+ (R03816, EC 1.6.5.2). Catalysed by NAD(P)H dehydrogenase (quinone): LMG31886_34110, fldP; NAD(P)H dehydrogenase (quinone): qorB, azoB.
  L-Valine <=> 3-Methyl-2-oxobutanoic acid. L-Valine + Pyruvate <=> 3-Methyl-2-oxobutanoic acid + L-Alanine (R01215, EC 2.6.1.66). Catalysed by alanine-synthesizing transaminase: alaA (LMG31886_08780).
  L-Valine <=> 3-Methyl-2-oxobutanoic acid. L-Valine + H2O + NAD+ <=> 3-Methyl-2-oxobutanoic acid + Ammonia + NADH + H+ (R01434, EC 1.4.1.9). Catalysed by leucine dehydrogenase: ldh (LMG31886_29740).
  L-Isoleucine <=> (S)-3-Methyl-2-oxopentanoic acid. L-Isoleucine + NAD+ + H2O <=> (S)-3-Methyl-2-oxopentanoic acid + Ammonia + NADH + H+ (R02196, EC 1.4.1.9). Catalysed by leucine dehydrogenase: ldh.
  2-Oxoglutarate <=> Succinyl-CoA. 2-Oxoglutarate + CoA + NAD+ <=> Succinyl-CoA + CO2 + NADH + H+ (R08549, EC 1.2.1.105). Catalysed by 2-oxoglutarate dehydrogenase E1 component: sucA (LMG31886_27930); dihydrolipoyl dehydrogenase: lpd, sthA; 2-oxoglutarate dehydrogenase E2 component (dihydrolipoamide succinyltransferase): sucB (LMG31886_27940).
  L-Glutamate <=> 2-Oxoglutarate. 2 L-Glutamate + NADP+ <=> L-Glutamine + 2-Oxoglutarate + NADPH + H+ (R00114, EC 1.4.1.13). Catalysed by glutamate synthase (NADPH) large chain: gltB (LMG31886_00340); glutamate synthase (NADPH) small chain: gltD (LMG31886_00330).
  L-Glutamate <=> L-Glutamyl 5-phosphate. ATP + L-Glutamate <=> ADP + L-Glutamyl 5-phosphate (R00239, EC 2.7.2.11). Catalysed by glutamate 5-kinase: proB (LMG31886_19320).
  L-Glutamate <=> N-Acetyl-L-glutamate. Acetyl-CoA + L-Glutamate <=> CoA + N-Acetyl-L-glutamate (R00259, EC 2.3.1.1). Catalysed by bifunctional N-acetylglutamate synthase/kinase: argB (LMG31886_19260).
  N-Acetyl-L-glutamate <=> N-Acetyl-L-glutamate 5-phosphate. ATP + N-Acetyl-L-glutamate <=> ADP + N-Acetyl-L-glutamate 5-phosphate (R02649, EC 2.7.2.8). Catalysed by bifunctional N-acetylglutamate synthase/kinase: argB.
  Uroporphyrinogen I <=> Coproporphyrinogen I. Uroporphyrinogen I <=> Coproporphyrinogen I + 4 CO2 (R04972, EC 4.1.1.37). Catalysed by uroporphyrinogen decarboxylase: hemE.
  Heme <=> Heme O. Heme + H2O + trans,trans-Farnesyl diphosphate <=> Heme O + Diphosphate (R07411, EC 2.5.1.141). Catalysed by heme o synthase: ctaB (LMG31886_40160).
  Heme O <=> Heme A. Heme O + H2O + 2 Acceptor <=> Heme A + 2 Reduced acceptor (R07412, EC 1.17.99.9). Catalysed by heme a synthase: ctaA (LMG31886_40170).
  3-Phospho-D-glycerate <=> 3-Phospho-D-glyceroyl phosphate. ATP + 3-Phospho-D-glycerate <=> ADP + 3-Phospho-D-glyceroyl phosphate (R01512, EC 2.7.2.3). Catalysed by phosphoglycerate kinase: pgk (LMG31886_10380).
  3-Phospho-D-glycerate <=> 3-Phosphonooxypyruvate. 3-Phospho-D-glycerate + NAD+ <=> 3-Phosphonooxypyruvate + NADH + H+ (R01513, EC 1.1.1.95). Catalysed by D-3-phosphoglycerate dehydrogenase / 2-oxoglutarate reductase: ghrB_1 (LMG31886_00210), serA (LMG31886_24600).
  L-Serine <=> Pyruvate. L-Serine <=> Pyruvate + Ammonia (R00220, EC 4.3.1.17, 4.3.1.19). Catalysed by L-serine dehydratase: tdcG (LMG31886_13120); threonine dehydratase: thadh (LMG31886_04270), LMG31886_09160.
  O-Phospho-L-serine <=> 3-Phosphonooxypyruvate. O-Phospho-L-serine + 2-Oxoglutarate <=> 3-Phosphonooxypyruvate + L-Glutamate (R04173, EC 2.6.1.52). Catalysed by phosphoserine aminotransferase: serC (LMG31886_26880).
  L-Serine <=> L-Cysteine. L-Serine + Hydrogen sulfide <=> L-Cysteine + H2O (R00891, EC 4.2.1.22). Catalysed by cystathionine beta-synthase: cbs (LMG31886_36930).
  L-Serine <=> L-Cystathionine. L-Serine + L-Homocysteine <=> L-Cystathionine + H2O (R01290, EC 4.2.1.22). Catalysed by cystathionine beta-synthase: cbs.
  L-Cystathionine <=> L-Cysteine. L-Cystathionine + H2O <=> L-Cysteine + Ammonia + 2-Oxobutanoate (R01001, EC 4.4.1.1). Catalysed by cystathionine gamma-lyase: metC (LMG31886_36920).
  L-Homocysteine <=> L-Methionine. 5-Methyltetrahydrofolate + L-Homocysteine <=> Tetrahydrofolate + L-Methionine (R00946, EC 2.1.1.13). Catalysed by 5-methyltetrahydrofolate--homocysteine methyltransferase: metH_1 (LMG31886_27670), metH_2 (LMG31886_27680).
  2-(2'-Methylthio)ethylmalic acid <=> 3-(2'-Methylthio)ethylmalic acid (R08620, EC 4.2.1.170). Catalysed by 3-isopropylmalate/(R)-2-methylmalate dehydratase large subunit: leuC.
  2-Oxo-5-methylthiopentanoic acid <=> Homomethionine. 2-Oxo-5-methylthiopentanoic acid + L-Amino acid <=> Homomethionine + 2-Oxo acid (R08622, EC 2.6.1.-). Catalysed by branched-chain amino acid aminotransferase: ilvE.
  L-Homocysteine <=> L-Methionine. 5-Methyltetrahydropteroyltri-L-glutamate + L-Homocysteine <=> Tetrahydropteroyltri-L-glutamate + L-Methionine (R04405, EC 2.1.1.14). Catalysed by 5-methyltetrahydropteroyltriglutamate--homocysteine methyltransferase: xecA1 (LMG31886_03740).
  L-Homocysteine <=> L-Methionine. S-Methyl-L-methionine + L-Homocysteine <=> 2 L-Methionine (R11063, EC 2.1.1.10). Catalysed by homocysteine S-methyltransferase: mmuM (LMG31886_29240).
  D-Glycerate <=> 2-Phospho-D-glycerate. D-Glycerate + ATP <=> 2-Phospho-D-glycerate + ADP (R08572, EC 2.7.1.165). Catalysed by glycerate 2-kinase: garK (LMG31886_44590).
  2-Phospho-D-glycerate <=> Phosphoenolpyruvate. 2-Phospho-D-glycerate <=> Phosphoenolpyruvate + H2O (R00658, EC 4.2.1.11). Catalysed by enolase 1/2/3: eno (LMG31886_25900).
  2-Phospho-D-glycerate <=> 3-Phospho-D-glycerate (R01518, EC 5.4.2.11). Catalysed by 2,3-bisphosphoglycerate-dependent phosphoglycerate mutase: gpmA_1 (LMG31886_14720).
  Ammonia <=> L-Glutamine. L-Glutamine + H2O <=> L-Glutamate + Ammonia (R00256, EC 6.3.5.5). Catalysed by carbamoyl-phosphate synthase large subunit: carB; carbamoyl-phosphate synthase small subunit: carA.
  L-Proline <=> (S)-1-Pyrroline-5-carboxylate. L-Proline + NAD+ <=> (S)-1-Pyrroline-5-carboxylate + NADH + H+ (R01248, EC 1.5.1.2). Catalysed by pyrroline-5-carboxylate reductase: proC_2 (LMG31886_14270).
  L-Proline <=> (S)-1-Pyrroline-5-carboxylate. L-Proline + NADP+ <=> (S)-1-Pyrroline-5-carboxylate + NADPH + H+ (R01251, EC 1.5.1.2). Catalysed by pyrroline-5-carboxylate reductase: proC_2.
  L-Proline <=> (S)-1-Pyrroline-5-carboxylate. L-Proline + Quinone <=> (S)-1-Pyrroline-5-carboxylate + Hydroquinone (R01253, EC 1.5.5.2). Catalysed by RHH-type transcriptional regulator, proline utilization regulon repressor / proline dehydrogenase / delta 1-pyrroline-5-carboxylate dehydrogenase: putA (LMG31886_40270).
  ATP + Glycerol <=> ADP + sn-Glycerol 3-phosphate (R00847, EC 2.7.1.30). Catalysed by glycerol kinase: glpK (LMG31886_04030).
  Links D-Glyceraldehyde and D-Glycerate. D-Glyceraldehyde + NAD+ + H2O <=> D-Glycerate + NADH + H+ (R01752, EC 1.2.1.3). Catalysed by aldehyde dehydrogenase (NAD+): geoB.
  CDP-diacylglycerol <=> Phosphatidylserine. CDP-diacylglycerol + L-Serine <=> CMP + Phosphatidylserine (R01800, EC 2.7.8.8). Catalysed by CDP-diacylglycerol---serine O-phosphatidyltransferase: LMG31886_20020, LMG31886_36520.
  Phosphatidylserine <=> Phosphatidylethanolamine. Phosphatidylserine <=> Phosphatidylethanolamine + CO2 (R02055, EC 4.1.1.65). Catalysed by phosphatidylserine decarboxylase: psd (LMG31886_16160).
  Phosphatidate <=> CDP-diacylglycerol. CTP + Phosphatidate <=> Diphosphate + CDP-diacylglycerol (R01799, EC 2.7.7.41). Catalysed by phosphatidate cytidylyltransferase: cdsA (LMG31886_28960).
  Phosphatidate <=> 1-Acyl-sn-glycerol 3-phosphate. Phosphatidate + CoA <=> 1-Acyl-sn-glycerol 3-phosphate + Acyl-CoA (R02241, EC 2.3.1.51). Catalysed by 1-acyl-sn-glycerol-3-phosphate acyltransferase: plsC (LMG31886_42200).
  Phosphatidylcholine <=> 1,2-Diacyl-sn-glycerol. Phosphatidylcholine + H2O <=> 1,2-Diacyl-sn-glycerol + Choline phosphate (R01312, EC 3.1.4.3). Catalysed by phospholipase C: plcN_1 (LMG31886_11880), plcN_2 (LMG31886_33200).
  1,2-Diacyl-sn-glycerol <=> Phosphatidate. ATP + 1,2-Diacyl-sn-glycerol <=> ADP + Phosphatidate (R02240, EC 2.7.1.107). Catalysed by diacylglycerol kinase (ATP): dgkA (LMG31886_34930).
  Phosphatidylcholine <=> (9Z,12Z,15Z)-Octadecatrienoic acid. Phosphatidylcholine + H2O <=> 1-Acyl-sn-glycero-3-phosphocholine + (9Z,12Z,15Z)-Octadecatrienoic acid (R07859, EC 3.1.1.4). Catalysed by phospholipase A1/A2: LMG31886_28460.
  Phosphatidylcholine <=> (9Z,12Z,15Z)-Octadecatrienoic acid. Phosphatidylcholine + H2O <=> 2-Acyl-sn-glycero-3-phosphocholine + (9Z,12Z,15Z)-Octadecatrienoic acid (R07860, EC 3.1.1.32). Catalysed by phospholipase A1/A2: LMG31886_28460.
  Phosphatidylethanolamine <=> 1,2-Diacyl-sn-glycerol. Phosphatidylethanolamine + H2O <=> 1,2-Diacyl-sn-glycerol + Ethanolamine phosphate (R02052, EC 3.1.4.3). Catalysed by phospholipase C: plcN_1, plcN_2.
  Phosphatidylethanolamine <=> Phosphatidyl-N-methylethanolamine. S-Adenosyl-L-methionine + Phosphatidylethanolamine <=> S-Adenosyl-L-homocysteine + Phosphatidyl-N-methylethanolamine (R02056, EC 2.1.1.17). Catalysed by phosphatidylethanolamine/phosphatidyl-N-methylethanolamine N-methyltransferase: LMG31886_00370.
  Phosphatidyl-N-methylethanolamine <=> Phosphatidyl-N-dimethylethanolamine. S-Adenosyl-L-methionine + Phosphatidyl-N-methylethanolamine <=> S-Adenosyl-L-homocysteine + Phosphatidyl-N-dimethylethanolamine (R03424, EC 2.1.1.71). Catalysed by phosphatidylethanolamine/phosphatidyl-N-methylethanolamine N-methyltransferase: LMG31886_00370.
  Phosphatidyl-N-dimethylethanolamine <=> Phosphatidylcholine. S-Adenosyl-L-methionine + Phosphatidyl-N-dimethylethanolamine <=> S-Adenosyl-L-homocysteine + Phosphatidylcholine (R01320, EC 2.1.1.71). Catalysed by phosphatidylethanolamine/phosphatidyl-N-methylethanolamine N-methyltransferase: LMG31886_00370.
  ADP <=> ATP. ATP + NDP <=> ADP + Nucleoside triphosphate (R00331, EC 2.7.4.6). Catalysed by nucleoside-diphosphate kinase: ndk (LMG31886_23010).
  L-Glutamate 5-semialdehyde <=> L-Glutamyl 5-phosphate. L-Glutamate 5-semialdehyde + Orthophosphate + NADP+ <=> L-Glutamyl 5-phosphate + NADPH + H+ (R03313, EC 1.2.1.41). Catalysed by glutamate-5-semialdehyde dehydrogenase: proA (LMG31886_19330).
  N-Acetyl-L-glutamate 5-semialdehyde <=> N-Acetyl-L-glutamate 5-phosphate. N-Acetyl-L-glutamate 5-semialdehyde + Orthophosphate + NADP+ <=> N-Acetyl-L-glutamate 5-phosphate + NADPH + H+ (R03443, EC 1.2.1.38). Catalysed by N-acetyl-gamma-glutamyl-phosphate reductase: argC (LMG31886_19280).

This pathway is Biosynthesis of secondary metabolites - Xanthomonas hydrangeae.
KEGG pathway xhd01110
